Pathway: Inositol phosphate metabolism - Enterobacter sp. 638
KEGG pathway ent00562
Organism: Enterobacter sp. 638 (Prokaryotes > Bacteria > Enterobacteria > Enterobacter)
The steps and any description are KEGG's general ones. This genome's genes are matched to them by orthology.
Class: Metabolism > Carbohydrate metabolism

Reactions
- 1D-myo-Inositol 3-phosphate => myo-Inositol. 1D-myo-Inositol 3-phosphate + H2O <=> myo-Inositol + Orthophosphate (R01187, EC 3.1.3.25). Catalysed by myo-inositol-1(or 4)-monophosphatase: Ent638_3030.
- Inositol 1-phosphate => myo-Inositol. Inositol 1-phosphate + H2O <=> myo-Inositol + Orthophosphate (R01185, EC 3.1.3.25). Catalysed by myo-inositol-1(or 4)-monophosphatase: Ent638_3030.
- Glycerone phosphate => D-Glyceraldehyde 3-phosphate. D-Glyceraldehyde 3-phosphate <=> Glycerone phosphate (R01015, EC 5.3.1.1). Catalysed by triosephosphate isomerase (TIM): Ent638_4052.
- myo-Inositol 4-phosphate => myo-Inositol. myo-Inositol 4-phosphate + H2O <=> myo-Inositol + Orthophosphate (R01186, EC 3.1.3.25). Catalysed by myo-inositol-1(or 4)-monophosphatase: Ent638_3030.

Compounds on the reference map, across all species
Acetyl-CoA; D-Glucose 6-phosphate; Glycerone phosphate; D-Glyceraldehyde 3-phosphate; myo-Inositol; D-Glucuronate; 3-Oxopropanoate; D-Tagaturonate; 1,2-Diacyl-sn-glycerol; 2,4,6/3,5-Pentahydroxycyclohexanone; Inositol 1-phosphate; 1-Phosphatidyl-D-myo-inositol; Phytic acid; 1D-myo-Inositol 1,4-bisphosphate; 1D-myo-Inositol 1,3,4-trisphosphate; D-myo-Inositol 1,4,5-trisphosphate; 1D-myo-Inositol 1,3,4,5-tetrakisphosphate; 1-Phosphatidyl-1D-myo-inositol 4-phosphate; 1D-myo-Inositol 1,3,4,5,6-pentakisphosphate; myo-Inositol 4-phosphate; D-Bornesitol; L-Bornesitol; 1D-myo-Inositol 3-phosphate; D-myo-Inositol 1,3-bisphosphate; D-myo-Inositol 3,4-bisphosphate; 3D-3,5/4-Trihydroxycyclohexane-1,2-dione; 1D-myo-Inositol 1,3,4,6-tetrakisphosphate; 1D-myo-Inositol 3,4,5,6-tetrakisphosphate; 1-Phosphatidyl-1D-myo-inositol 3-phosphate; D-myo-Inositol 1,2,4,5,6-pentakisphosphate; Inositol 1,2,3,5,6-pentakisphosphate; 1-Phosphatidyl-D-myo-inositol 4,5-bisphosphate; Phosphatidylinositol-3,4,5-trisphosphate; scyllo-Inositol; 2-Deoxy-5-keto-D-gluconic acid; 2-Deoxy-5-keto-D-gluconic acid 6-phosphate; 1-Diphosinositol pentakisphosphate; 5-PP-InsP5; 1-Phosphatidyl-1D-myo-inositol 3,4-bisphosphate; 1D-myo-Inositol 1,4,5,6-tetrakisphosphate; 1-Phosphatidyl-1D-myo-inositol 3,5-bisphosphate; 1-Phosphatidyl-1D-myo-inositol 5-phosphate; 5-Deoxy-D-glucuronate; CDP-1L-myo-inositol; Bis(1L-myo-inositol)-3,1'-phosphate 1-phosphate; 1D-chiro-Inositol; 1-Keto-D-chiro-inositol; 1D-myo-Inositol 1,5-bis(diphosphate) 2,3,4,6-tetrakisphosphate; 3-Dehydro-scyllo-inosose; 5-Dehydro-L-gluconate

Related pathways
- Glycolysis / Gluconeogenesis; Citrate cycle (TCA cycle); Pentose and glucuronate interconversions; Glycerophospholipid metabolism
